KEGG-3 (Salb-GEM), a genome-scale metabolic model of Streptomyces albus J1074: subsystems with one or two reactions

Aflatoxin biosynthesis
1. acetyl-CoA:carbon-dioxide ligase (ADP-forming) (R00742), EC 6.4.1.2
   ATP + Acetyl-CoA + HCO3- <-> ADP + Orthophosphate + Malonyl-CoA  (system)
   Genes: WP_003948167.1 or WP_015507331.1 or WP_003948354.1 or WP_015507441.1 or WP_003948349.1 or WP_003951066.1
   Note: Included by getKEGGModelFromOrganism (using HMMs)

N-Glycan biosynthesis
1. GDPmannose:dolichyl-phosphate O-beta-D-mannosyltransferase (R01009), EC 2.4.1.83
   GDP-mannose + Dolichyl phosphate <-> GDP + Dolichyl phosphate D-mannose  (system)
   Genes: WP_003946971.1
   Note: Included by getKEGGModelFromOrganism (using HMMs)

Zeatin biosynthesis
1. delta2-isopentenyl-diphosphate:tRNA isopentenyltransferase (R01122), EC 2.5.1.75
   tRNA + Dimethylallyl diphosphate <-> Diphosphate + tRNA containing 6-isopentenyladenosine  (system)
   Genes: WP_003951268.1
   Note: Included by getKEGGModelFromOrganism (using HMMs)

Benzoxazinoid biosynthesis
1. (1S,2R)-1-C-(indol-3-yl)glycerol 3-phosphate D-glyceraldehyde-3-phosphate-lyase (R02340), EC 4.1.2.8, 4.2.1.20
   Indoleglycerol phosphate <-> D-Glyceraldehyde 3-phosphate + Indole  (system)
   Genes: WP_003947535.1 or WP_003947536.1
   Note: Included by getKEGGModelFromOrganism (using HMMs)

Mannose type O-glycan biosynthesis
1. CTP:D-ribitol-5-phosphate cytidylyltransferase (R02921), EC 2.7.7.40
   CTP + D-Ribitol 5-phosphate <-> Diphosphate + CDP-ribitol  (system)
   Genes: WP_003949796.1
   Note: Included by getKEGGModelFromOrganism (using HMMs)
2. R07620, EC 2.4.1.109
   [Protein]-L-serine + Dolichyl phosphate D-mannose (G10617) <-> Dolichyl phosphate (G10622) + (Man)1(Ser/Thr)1  (system)
   Genes: WP_015507274.1
   Note: Included by getKEGGModelFromOrganism (using HMMs)

Indole alkaloid biosynthesis
1. Strictosidine beta-D-glucohydrolase (R03820), EC 3.2.1.105
   H2O + 3-alpha(S)-Strictosidine <-> D-Glucose + Strictosidine aglycone  (system)
   Genes: WP_003950303.1 or WP_003948818.1
   Note: Included by getKEGGModelFromOrganism (using HMMs)
2. acyl-CoA:16-epivellosimine O-acetyltransferase (cyclizing) (R05876), EC 2.3.1.160
   Acetyl-CoA + 16-Epivellosimine <-> CoA + Vinorine  (system)
   Genes: WP_003950303.1 or WP_003948818.1
   Note: Included by getKEGGModelFromOrganism (using HMMs)

Ether lipid metabolism
1. 1-Acyl-glycerone-3-phosphate:long-chain-alcohol O-3-phospho-2-oxopropanyltransferase (R04311), EC 2.5.1.26
   Long-chain alcohol + Acylglycerone phosphate <-> Long-chain acid anion + O-Alkylglycerone phosphate  (system)
   Genes: WP_003946560.1
   Note: Included by getKEGGModelFromOrganism (using HMMs)

Glycosphingolipid biosynthesis - globo and isoglobo series
1. R05963_c (R05963), EC 3.2.1.52
   H2O + Globoside (G00094) <-> N-Acetyl-D-galactosamine + Globotriaosylceramide  (system)
   Genes: WP_003948147.1 or WP_003950773.1
   Note: Included by getKEGGModelFromOrganism (using HMMs)
2. R05961, EC 3.2.1.22, 3.2.1.47
   H2O + Globotriaosylceramide <-> D-Galactose + Lactosylceramide  (system)
   Genes: WP_003948089.1 or WP_003947975.1
   Note: Included by getKEGGModelFromOrganism (using HMMs)

Glycosphingolipid biosynthesis - ganglio series
1. N-Acetyl-D-galactosaminyl-(N-acetylneuraminyl)-D-galactosyl-D- (R06004), EC 3.2.1.52
   H2O + GM2 <-> N-Acetyl-D-galactosamine + GM3 (G00108)  (system)
   Genes: WP_003950514.1
   Note: Included by getKEGGModelFromOrganism (using HMMs)

Bisphenol degradation
1. (4-hydroxyphenyl)ethan-1-one,NADPH:oxygen oxidoreductase (ester-forming) (R06892), EC 1.14.13.84
   NADPH + Oxygen + H+ + 4'-Hydroxyacetophenone <-> H2O + NADP+ + 4-Hydroxyphenyl acetate  (system)
   Genes: WP_003950243.1
   Note: Included by getKEGGModelFromOrganism (using HMMs)

Arachidonic acid metabolism
1. Glutathione: 5-HPETE oxidoreductase (R07034), EC 1.11.1.9
   2 Glutathione + 5(S)-HPETE -> H2O + Glutathione disulfide + 5(S)-HETE  (system)
   Genes: WP_003951621.1
   Note: Included by getKEGGModelFromOrganism (using HMMs)
2. Glutathione: 15-HPETE oxidoreductase (R07035), EC 1.11.1.9
   2 Glutathione + 15(S)-HPETE -> H2O + Glutathione disulfide + (15S)-15-Hydroxy-5,8,11-cis-13-trans-eicosatetraenoate  (system)
   Genes: WP_003951621.1
   Note: Included by getKEGGModelFromOrganism (using HMMs)

Linoleic acid metabolism
1. Linoleoyl-CoA,hydrogen-donor:oxygen oxidoreductase (R07063), EC 1.14.19.3
   Oxygen + Reduced acceptor + Linoleate <-> 2 H2O + Acceptor + (6Z,9Z,12Z)-Octadecatrienoic acid  (system)
   Genes: WP_003952158.1
   Note: Included by getKEGGModelFromOrganism (using HMMs)

Other types of O-glycan biosynthesis
1. R07620, EC 2.4.1.109
   [Protein]-L-serine + Dolichyl phosphate D-mannose (G10617) <-> Dolichyl phosphate (G10622) + (Man)1(Ser/Thr)1  (system)
   Genes: WP_015507274.1
   Note: Included by getKEGGModelFromOrganism (using HMMs)

Flavone and flavonol biosynthesis
1. beta-D-glucuronoside glucuronosohydrolase (R08127), EC 3.2.1.31
   H2O + Luteolin 7-O-[beta-D-glucuronosyl-(1->2)-beta-D-glucuronide]-4'-O-beta-D-glucuronide -> D-Glucuronate + Luteolin 7-O-[beta-D-glucuronosyl-(1->2)-beta-D-glucuronide]  (system)
   Genes: WP_015506823.1
   Note: Included by getKEGGModelFromOrganism (using HMMs)

Insect hormone biosynthesis
1. farnesal:NAD+ oxidoreductase (R08146), EC 1.2.1.3
   H2O + NAD+ + 2-trans,6-trans-Farnesal -> NADH + H+ + Farnesoic acid  (system)
   Genes: WP_003948365.1 or WP_003951158.1 or WP_008410350.1 or WP_008409424.1 or WP_008410488.1 or WP_003951987.1
   Note: Included by getKEGGModelFromOrganism (using HMMs)

Betalain biosynthesis
1. 3,4-dihydroxy-L-phenylalanine:oxygen 4,5-oxidoreductase (decyclizing) (R08836), EC 1.13.11.-
   Oxygen + 3,4-Dihydroxy-L-phenylalanine -> 4,5-seco-Dopa  (system)
   Genes: WP_003950211.1
   Note: Included by getKEGGModelFromOrganism (using HMMs)

Staurosporine biosynthesis
1. R11121, EC 1.13.12.-
   2 NADH + 2 Oxygen + 3 H+ + Chromopyrrolate <-> 3 H2O + 2 NAD+ + 2 CO2 + K-252c  (system)
   Genes: WP_008413051.1 or WP_003950346.1 or WP_015506851.1
   Note: Included by getKEGGModelFromOrganism (using HMMs)

Various types of N-glycan biosynthesis
1. R11316, EC 3.2.1.52
   H2O + (GlcNAc)4(LFuc)1(Man)3(Xyl)1(Asn)1 <-> N-Acetyl-D-glucosamine + G10665  (system)
   Genes: WP_003950514.1
   Note: Included by getKEGGModelFromOrganism (using HMMs)